NAD Biosynthesis (SMP0402155)

Organism: Actinobacillus pleuropneumoniae serovar 5b str. L20
Category: Metabolite Pathway / Metabolic
Propagated by homology from SMP0000849

Description:
Nicotinamide adenine dinucleotide (NAD) can be biosynthesized from L-aspartic acid. This amino acid reacts with oxygen through an L-aspartate oxidase resulting in a hydrogen ion, hydrogen peroxide and an iminoaspartic acid. The latter compound interacts with dihydroxyacetone phosphate through a quinolinate synthase A, resulting in a phosphate, water, and a quinolic acid. Quinolic acid interacts with phosphoribosyl pyrophosphate and hydrogen ion through a quinolinate phosphoribosyltransferase resulting in pyrophosphate, carbon dioxide and nicotinate beta-D-ribonucleotide. The latter is adenylated through an ATP driven nicotinate-mononucleotide adenylyltransferase releasing a pyrophosphate and resulting in a nicotinic acid adenine dinucleotide. Nicotinic acid adenine dinucleotide is processed through an NAD synthetase, NH3-dependent in two different manners. In the first case, Nicotinic acid adenine dinucleotide interacts with ATP, L-glutamine and water through the enzyme and results in hydrogen ion, AMP, pyrophosphate, L-glutamic acid and NAD. In the second case, Nicotinic acid adenine dinucleotide interacts with ATP and ammonium through the enzyme resulting in a pyrophosphate, AMP, hydrogen ion and NAD. NAD then proceeds to regulate its own pathway by repressing L-aspartate oxidase. As a general rule, most prokaryotes utilize the aspartate de novo pathway, in which the nicotinate moiety of NAD is synthesized from aspartate , while in eukaryotes, the de novo pathway starts with tryptophan.